Fatty acid degradation in Shewanella sp. (strain W3-18-1)
Subsystem of Path2Models BMID000000140728, a genome-scale metabolic model of Shewanella sp. (strain W3-18-1). It holds 33 reactions and 29 genes.
The model assigns no subsystems; reactions are grouped by the KEGG pathway of their KEGG reaction, so a group may be only a fragment of its pathway. Arrows are two-way because the pipeline did not curate directions.

1. Palmitoyl-CoA:oxygen 2-oxidoreductase, EC 1.3.3.6, 1.3.8.7, 1.3.8.8, 1.3.8.9, 1.3.99.-, 1.3.99.13, 1.3.99.3
   H(+) + palmitoyl-CoA + FAD <-> H(+) + FADH2 + (E)-hexadec-2-enoyl-CoA  (intracellular)
   Genes: Sputw3181_2234

2. (S)-3-Hydroxyhexadecanoyl-CoA hydro-lyase, EC 4.2.1.17, 4.2.1.74
   H2O + (E)-hexadec-2-enoyl-CoA <-> (S)-3-hydroxypalmitoyl-CoA  (intracellular)
   Genes: Sputw3181_0013 or Sputw3181_1549

3. (S)-3-Hydroxyhexadecanoyl-CoA:NAD+ oxidoreductase, EC 1.1.1.211, 1.1.1.35
   H(+) + NADH(2-) + 3-oxopalmitoyl-CoA(4-) <-> NAD(+) + (S)-3-hydroxypalmitoyl-CoA  (intracellular)
   Genes: Sputw3181_0013 or Sputw3181_1549

4. (S)-3-Hydroxybutanoyl-CoA:NAD+ oxidoreductase, EC 1.1.1.157, 1.1.1.211, 1.1.1.35
   H(+) + NADH(2-) + acetoacetyl-CoA(4-) <-> (S)-3-hydroxybutanoyl-CoA(4-) + NAD(+)  (intracellular)
   Genes: Sputw3181_0013 or Sputw3181_1549

5. (S)-3-Hydroxybutanoyl-CoA hydro-lyase, EC 4.2.1.-, 4.2.1.116, 4.2.1.17, 4.2.1.55
   H2O + crotonoyl-CoA(4-) <-> (S)-3-hydroxybutanoyl-CoA(4-)  (intracellular)
   Genes: Sputw3181_0013 or Sputw3181_1549 or MetaCyc_GCOY_2386_MONOMER or MetaCyc_GCOY_2798_MONOMER or MetaCyc_GCOY_3516_MONOMER

6. (S)-3-Hydroxybutanoyl-CoA 3-epimerase, EC 5.1.2.3
   (R)-3-hydroxybutanoyl-CoA(4-) <-> (S)-3-hydroxybutanoyl-CoA(4-)  (intracellular)
   Genes: Sputw3181_0013 or Sputw3181_1549 or MetaCyc_GCOY_1606_MONOMER

7. (S)-hydroxyhexanoyl-CoA:NAD+ oxidoreductase, EC 1.1.1.211, 1.1.1.35
   H(+) + NADH(2-) + 3-oxohexanoyl-CoA <-> (S)-3-hydroxyhexanoyl-CoA + NAD(+)  (intracellular)
   Genes: Sputw3181_0013 or Sputw3181_1549

8. (S)-Hydroxyhexanoyl-CoA hydro-lyase, EC 4.2.1.-, 4.2.1.17, 4.2.1.74
   H2O + trans-hex-2-enoyl-CoA <-> (S)-3-hydroxyhexanoyl-CoA  (intracellular)
   Genes: Sputw3181_0013 or Sputw3181_1549

9. (S)-hydroxyoctanoyl-CoA:NAD+ oxidoreductase, EC 1.1.1.211, 1.1.1.35
   H(+) + NADH(2-) + 3-oxooctanoyl-CoA <-> (S)-3-hydroxyoctanoyl-CoA + NAD(+)  (intracellular)
   Genes: Sputw3181_0013 or Sputw3181_1549

10. (S)-Hydroxyoctanoyl-CoA hydro-lyase, EC 4.2.1.17, 4.2.1.74
   H2O + trans-oct-2-enoyl-CoA <-> (S)-3-hydroxyoctanoyl-CoA  (intracellular)
   Genes: Sputw3181_0013 or Sputw3181_1549

11. (S)-hydroxydecanoyl-CoA:NAD+ oxidoreductase, EC 1.1.1.211, 1.1.1.35
   H(+) + NADH(2-) + 3-oxodecanoyl-CoA <-> (S)-3-hydroxydecanoyl-CoA + NAD(+)  (intracellular)
   Genes: Sputw3181_0013 or Sputw3181_1549

12. (S)-Hydroxydecanoyl-CoA hydro-lyase, EC 4.2.1.17, 4.2.1.74
   H2O + trans-dec-2-enoyl-CoA <-> (S)-3-hydroxydecanoyl-CoA  (intracellular)
   Genes: Sputw3181_0013 or Sputw3181_1549 or MetaCyc_GCOY_2386_MONOMER or MetaCyc_GCOY_2798_MONOMER or MetaCyc_GCOY_3516_MONOMER or MetaCyc_GCOY_653_MONOMER or MetaCyc_GCOY_2799_MONOMER

13. (S)-3-hydroxydodecanoyl-CoA:NAD+ oxidoreductase, EC 1.1.1.211, 1.1.1.35
   H(+) + NADH(2-) + 3-oxolauroyl-CoA <-> (S)-3-hydroxylauroyl-CoA + NAD(+)  (intracellular)
   Genes: Sputw3181_0013 or Sputw3181_1549

14. (S)-3-Hydroxydodecanoyl-CoA hydro-lyase, EC 4.2.1.17, 4.2.1.74
   H2O + trans-dodec-2-enoyl-CoA(4-) <-> (S)-3-hydroxylauroyl-CoA  (intracellular)
   Genes: Sputw3181_0013 or Sputw3181_1549

15. primary_alcohol:NAD+ oxidoreductase, EC 1.1.1.1, 1.1.1.71
   H(+) + NADH(2-) + aldehyde <-> NAD(+) + a primary alcohol  (intracellular)
   Genes: Sputw3181_1835 or Sputw3181_2214 or Sputw3181_2860 or MetaCyc_GCOY_519_MONOMER or MetaCyc_GCOY_709_MONOMER or MetaCyc_GCOY_1568_MONOMER or MetaCyc_GCOY_1898_MONOMER or MetaCyc_GCOY_2290_MONOMER

16. (S)-3-Hydroxytetradecanoyl-CoA:NAD+ oxidoreductase, EC 1.1.1.211, 1.1.1.35
   H(+) + NADH(2-) + 3-oxotetradecanoyl-CoA <-> (S)-3-hydroxytetradecanoyl-CoA + NAD(+)  (intracellular)
   Genes: Sputw3181_0013 or Sputw3181_1549

17. (S)-3-Hydroxytetradecanoyl-CoA hydro-lyase, EC 4.2.1.17, 4.2.1.74
   H2O + trans-tetradec-2-enoyl-CoA <-> (S)-3-hydroxytetradecanoyl-CoA  (intracellular)
   Genes: Sputw3181_0013 or Sputw3181_1549

18. Aldehyde:NAD+ oxidoreductase, EC 1.2.1.3, 1.2.1.5
   H2O + aldehyde + NAD(+) <-> 2 H(+) + NADH(2-) + fatty acid anion  (intracellular)
   Genes: Sputw3181_0214 or MetaCyc_GCOY_434_MONOMER or MetaCyc_GCOY_985_MONOMER or MetaCyc_GCOY_1016_MONOMER or MetaCyc_GCOY_225_MONOMER or MetaCyc_GCOY_3178_MONOMER

19. Decanoyl-CoA:(acceptor) 2,3-oxidoreductase, EC 1.3.3.6, 1.3.8.7, 1.3.8.8, 1.3.99.-, 1.3.99.13, 1.3.99.3
   H(+) + FADH2 + trans-dec-2-enoyl-CoA <-> H(+) + decanoyl-CoA + FAD  (intracellular)
   Genes: Sputw3181_2234

20. Decanoyl-CoA:acetyl-CoA C-acyltransferase, EC 2.3.1.155, 2.3.1.16, 2.3.1.9
   CoA + 3-oxolauroyl-CoA <-> acetyl-CoA(4-) + decanoyl-CoA  (intracellular)
   Genes: Sputw3181_0012 or Sputw3181_1548

21. butanoyl-CoA:acetyl-CoA C-butanoyltransferase, EC 2.3.1.155, 2.3.1.16, 2.3.1.9
   CoA + 3-oxohexanoyl-CoA <-> acetyl-CoA(4-) + butanoyl-CoA  (intracellular)
   Genes: Sputw3181_2704 or Sputw3181_0012 or Sputw3181_1548

22. Hexanoyl-CoA:acetyl-CoA C-acyltransferase, EC 2.3.1.155, 2.3.1.16, 2.3.1.9
   CoA + 3-oxooctanoyl-CoA <-> acetyl-CoA(4-) + hexanoyl-CoA  (intracellular)
   Genes: Sputw3181_0012 or Sputw3181_1548

23. Octanoyl-CoA:acetyl-CoA C-acyltransferase, EC 2.3.1.155, 2.3.1.16, 2.3.1.9
   CoA + 3-oxodecanoyl-CoA <-> acetyl-CoA(4-) + octanoyl-CoA(4-)  (intracellular)
   Genes: Sputw3181_0012 or Sputw3181_1548

24. Lauroyl-CoA:acetyl-CoA C-acyltransferase, EC 2.3.1.155, 2.3.1.16, 2.3.1.9
   CoA + 3-oxotetradecanoyl-CoA <-> acetyl-CoA(4-) + lauroyl-CoA(4-)  (intracellular)
   Genes: Sputw3181_0012 or Sputw3181_1548

25. myristoyl-CoA:acetylCoA C-myristoyltransferase, EC 2.3.1.155, 2.3.1.16, 2.3.1.9
   CoA + 3-oxopalmitoyl-CoA(4-) <-> acetyl-CoA(4-) + myristoyl-CoA(4-)  (intracellular)
   Genes: Sputw3181_0012 or Sputw3181_1548

26. Acetyl-CoA:acetyl-CoA C-acetyltransferase, EC 2.3.1.16, 2.3.1.9
   CoA + acetoacetyl-CoA(4-) <-> 2 acetyl-CoA(4-)  (intracellular)
   Genes: Sputw3181_2704

27. Tetradecanoyl-CoA:(acceptor) 2,3-oxidoreductase, EC 1.3.3.6, 1.3.8.7, 1.3.8.8, 1.3.8.9, 1.3.99.-, 1.3.99.13, 1.3.99.3
   H(+) + myristoyl-CoA(4-) + FAD <-> H(+) + FADH2 + trans-tetradec-2-enoyl-CoA  (intracellular)
   Genes: Sputw3181_2234

28. Lauroyl-CoA:(acceptor) 2,3-oxidoreductase, EC 1.3.3.6, 1.3.8.7, 1.3.8.8, 1.3.99.-, 1.3.99.13, 1.3.99.3
   H(+) + lauroyl-CoA(4-) + FAD <-> H(+) + FADH2 + trans-dodec-2-enoyl-CoA(4-)  (intracellular)
   Genes: Sputw3181_2234

29. Octanoyl-CoA:oxygen 2-oxidoreductase, EC 1.3.3.6, 1.3.8.7, 1.3.8.8, 1.3.99.-, 1.3.99.13, 1.3.99.3
   H(+) + octanoyl-CoA(4-) + FAD <-> H(+) + FADH2 + trans-oct-2-enoyl-CoA  (intracellular)
   Genes: Sputw3181_2234

30. Hexanoyl-CoA:(acceptor) 2,3-oxidoreductase, EC 1.3.3.6, 1.3.8.1, 1.3.8.7, 1.3.8.8, 1.3.99.-, 1.3.99.13, 1.3.99.2, 1.3.99.3
   H(+) + FADH2 + trans-hex-2-enoyl-CoA <-> H(+) + hexanoyl-CoA + FAD  (intracellular)
   Genes: Sputw3181_2234

31. Butanoyl-CoA:oxygen 2-oxidoreductase, EC 1.3.3.6, 1.3.8.1, 1.3.8.7, 1.3.99.-, 1.3.99.2, 1.3.99.3
   H(+) + crotonoyl-CoA(4-) + FADH2 <-> H(+) + butanoyl-CoA + FAD  (intracellular)
   Genes: Sputw3181_2234

32. cis,cis-3,6-Dodecadienoyl-CoA delta3-cis-delta2-trans-isomerase, EC 5.3.3.8
   trans,cis-Lauro-2,6-dienoyl-CoA <-> cis,cis-3,6-Dodecadienoyl-CoA  (intracellular)
   Genes: Sputw3181_0013 or Sputw3181_1549

33. Palmitate:CoA ligase (AMP-forming), EC 6.2.1.12, 6.2.1.3
   diphosphate(3-) + AMP + palmitoyl-CoA <-> palmitate + CoA + ATP  (intracellular)
   Genes: Sputw3181_2264 or Sputw3181_3197 or Sputw3181_4017